Terpenoid backbone biosynthesis in Limosilactobacillus reuteri
Subsystem of Lactobacillus reuteri strain An71 (Tjmoutinho/Lactobacillus), a genome-scale metabolic model of Limosilactobacillus reuteri. It holds 9 reactions and 8 genes.
The model file names no subsystems; reactions are grouped by the subsystem or pathway that their identifiers have in BiGG, VMH, KEGG or MetaCyc, so a group may be only a fragment of its pathway.

reaction | equation | compartment | EC | gene rule | PMID
ATP:(R)-mevalonate 5-phosphotransferase | ATP + Mevalonic acid <-> ADP + H+ + 5-phosphomevalonate | cytosol | 2.7.1.36 | 1598_._312_._peg_._214 or 1598_._312_._peg_._866 | -
ATP:(R)-5-phosphomevalonate phosphotransferase | ATP + H+ + 5-phosphomevalonate <-> ADP + 5-diphosphomevalonate | cytosol | 2.7.4.2 | 1598_._312_._peg_._216 | -
ATP:(R)-5-diphosphomevalonate carboxy-lyase (adding ATP; isopentenyl-diphosphate-forming) | ATP + 5-diphosphomevalonate -> ADP + Phosphate + CO2 + Isopentenyldiphosphate | cytosol | 4.1.1.33 | 1598_._312_._peg_._215 | -
Isopentenyl-diphosphate delta3-delta2-isomerase | Isopentenyldiphosphate <-> DMAPP | cytosol | 5.3.3.2 | 1598_._312_._peg_._217 | -
Dimethylallyl-diphosphate:isopentenyl-diphosphate | Isopentenyldiphosphate + DMAPP -> PPi + H+ + Geranyldiphosphate | cytosol | 2.5.1.1 | 1598_._312_._peg_._1096 | -
Geranyl-diphosphate:isopentenyl-diphosphate geranyltrans-transferase | Isopentenyldiphosphate + Geranyldiphosphate -> PPi + H+ + Farnesyldiphosphate | cytosol | 2.5.1.10 | 1598_._312_._peg_._1096 or 1598_._312_._peg_._1096 | -
Undecaprenyl diphosphate synthase | 8 Isopentenyldiphosphate + Farnesyldiphosphate <-> 8 PPi + 8 H+ + Bactoprenyl diphosphate | cytosol | 2.5.1.31 | 1598_._312_._peg_._449 | -
(2E,6E)-farnesyl-diphosphate:isopentenyl-diphosphate farnesyltranstransferase (adding 3 isopentenyl units) | 3 Isopentenyldiphosphate + Farnesyldiphosphate -> 3 PPi + 3 H+ + all-trans-Hexaprenyl diphosphate | cytosol | 2.5.1.83 | - | -
(R)-Mevalonate:NAD+ oxidoreductase (CoA-acetylating) | 2 NAD + CoA + Mevalonic acid <-> 2 NADH + 2 H+ + HMG-CoA | cytosol | 1.1.1.88 | 1598_._312_._peg_._1256 | -

Genes: 1598_._312_._peg_._217, 1598_._312_._peg_._215, 1598_._312_._peg_._214, 1598_._312_._peg_._866, 1598_._312_._peg_._1256, 1598_._312_._peg_._1096, 1598_._312_._peg_._216, 1598_._312_._peg_._449